1639.993 (emmamglass/PATHGENN): Primary bile acid biosynthesis
Organism: Listeria monocytogenes
4 reactions and 2 genes.
The model file names no subsystems; reactions are grouped by the subsystem or pathway that their identifiers have in BiGG, VMH, KEGG or MetaCyc, so a group may be only a fragment of its pathway.
The model names genes by KEGG entries, such as cbf:CLI_2250. These are probably homologs, not this organism's own genes.

1. Glycochenodeoxycholate amidohydrolase (rxn02795_c), EC 3.5.1.24
   Glycochenodeoxycholate + H2O <-> Chenodiol + Glycine  (cytosol)
   Genes: cbf:CLI_2250 or lmo:lmo2067

2. Glycocholate amidohydrolase (rxn04068_c), EC 3.5.1.24
   Glycocholate + H2O <-> Cholate + Glycine  (cytosol)
   Genes: cbf:CLI_2250 or lmo:lmo2067

3. Taurocholate amidohydrolase (rxn02015_c), EC 3.5.1.24
   Taurocholate + H2O <-> Taurine + Cholate  (cytosol)
   Genes: cbf:CLI_2250 or lmo:lmo2067

4. chenodeoxycholoyltaurine amidohydrolase (rxn02796_c), EC 3.5.1.24, 3.5.1.74
   Taurochenodeoxycholate + H2O <-> Taurine + Chenodiol  (cytosol)
   Genes: cbf:CLI_2250 or lmo:lmo2067